A KEGG organism pathway
Organism: Chlamydia trachomatis L1/115 (Prokaryotes > Bacteria > Chlamydiota > Chlamydia)
The steps and any description are KEGG's general ones. This genome's genes are matched to them by orthology.

## Reaction sequence 1
(1) beta-D-Glucose 6-phosphate => D-Glucono-1,5-lactone 6-phosphate. beta-D-Glucose 6-phosphate + NADP+ <=> D-Glucono-1,5-lactone 6-phosphate + NADPH + H+ (R02736, EC 1.1.1.363, 1.1.1.49). Catalysed by glucose-6-phosphate 1-dehydrogenase: L1115_00186. Alternatively: beta-D-Glucose 6-phosphate + NAD+ <=> D-Glucono-1,5-lactone 6-phosphate + NADH + H+ (R10907, EC 1.1.1.363). Catalysed by glucose-6-phosphate 1-dehydrogenase: L1115_00186.
(2) D-Glucono-1,5-lactone 6-phosphate => 6-Phospho-D-gluconate. D-Glucono-1,5-lactone 6-phosphate + H2O <=> 6-Phospho-D-gluconate (R02035, EC 3.1.1.31). Catalysed by 6-phosphogluconolactonase: L1115_00187.
(3) 6-Phospho-D-gluconate => D-Ribulose 5-phosphate. 6-Phospho-D-gluconate + NADP+ <=> D-Ribulose 5-phosphate + CO2 + NADPH + H+ (R01528, EC 1.1.1.44). Catalysed by 6-phosphogluconate dehydrogenase: L1115_00066. Alternatively: 6-Phospho-D-gluconate + NAD+ <=> D-Ribulose 5-phosphate + CO2 + NADH + H+ (R10221, EC 1.1.1.343). Catalysed by 6-phosphogluconate dehydrogenase: L1115_00066.
(4) D-Ribulose 5-phosphate <=> D-Xylulose 5-phosphate (R01529, EC 5.1.3.1). Catalysed by ribulose-phosphate 3-epimerase: L1115_00123.
(5) From the product of step 3: D-Ribulose 5-phosphate <=> D-Ribose 5-phosphate. D-Ribose 5-phosphate <=> D-Ribulose 5-phosphate (R01056, EC 5.3.1.6). Catalysed by ribose 5-phosphate isomerase A: L1115_00216.
(6) D-Ribose 5-phosphate + D-Xylulose 5-phosphate <=> Sedoheptulose 7-phosphate + D-Glyceraldehyde 3-phosphate. Sedoheptulose 7-phosphate + D-Glyceraldehyde 3-phosphate <=> D-Ribose 5-phosphate + D-Xylulose 5-phosphate (R01641, EC 2.2.1.1). Catalysed by transketolase: L1115_00798.
(7) Sedoheptulose 7-phosphate + D-Glyceraldehyde 3-phosphate <=> D-Erythrose 4-phosphate + D-Fructose 6-phosphate (R08575, EC 2.2.1.2). Catalysed by transaldolase: L1115_00319.
(8) D-Erythrose 4-phosphate + D-Xylulose 5-phosphate <=> D-Fructose 6-phosphate + D-Glyceraldehyde 3-phosphate. D-Fructose 6-phosphate + D-Glyceraldehyde 3-phosphate <=> D-Erythrose 4-phosphate + D-Xylulose 5-phosphate (R01067, EC 2.2.1.1). Catalysed by transketolase: L1115_00798.
(9) D-Fructose 6-phosphate <=> alpha-D-Glucose 6-phosphate. alpha-D-Glucose 6-phosphate <=> D-Fructose 6-phosphate (R13199, EC 5.3.1.9). Catalysed by glucose-6-phosphate isomerase: L1115_00392.
(10) alpha-D-Glucose 6-phosphate <=> beta-D-Glucose 6-phosphate (R02739, EC 5.3.1.9). Catalysed by glucose-6-phosphate isomerase: L1115_00392.

## Further reactions
- D-Fructose 6-phosphate => D-Fructose 1,6-bisphosphate. ATP + D-Fructose 6-phosphate <=> ADP + D-Fructose 1,6-bisphosphate (R00756, EC 2.7.1.11). Catalysed by 6-phosphofructokinase 1: L1115_00206.
- D-Fructose 1,6-bisphosphate <=> D-Glyceraldehyde 3-phosphate. D-Fructose 1,6-bisphosphate <=> Glycerone phosphate + D-Glyceraldehyde 3-phosphate (R01068, EC 4.1.2.13). Catalysed by fructose-bisphosphate aldolase, class I: L1115_00218.
- D-Fructose 6-phosphate <=> D-Fructose 1,6-bisphosphate. Diphosphate + D-Fructose 6-phosphate <=> Orthophosphate + D-Fructose 1,6-bisphosphate (R00764, EC 2.7.1.90). Catalysed by diphosphate-dependent phosphofructokinase: L1115_00208.
- alpha-D-Glucose 6-phosphate <=> beta-D-Fructose 6-phosphate (R02740, EC 5.3.1.9). Catalysed by glucose-6-phosphate isomerase: L1115_00392.

Name of this pathway: Pentose phosphate pathway - Chlamydia trachomatis L1/115
KEGG pathway ctlj00030
Class: Metabolism > Carbohydrate metabolism

## Modules complete in this genome
- Pentose phosphate pathway (Pentose phosphate cycle) (M00004)
- Pentose phosphate pathway, oxidative phase, glucose-6P => ribulose-5P (M00006)
- Pentose phosphate pathway, non-oxidative phase, fructose-6P => ribose-5P (M00007)
